Selenocompound metabolism - Porphyromonas gingivalis ATCC 33277
KEGG pathway pgn00450
Organism: Porphyromonas gingivalis ATCC 33277 (Prokaryotes > Bacteria > Bacteroidota > Porphyromonas)
Derived from the reference map by orthology, which does not show that the pathway is active here.
Class: Metabolism > Metabolism of other amino acids

## Reactions
L-Selenocysteine => L-Alanine + Hydrogen selenide. L-Selenocysteine + Reduced acceptor <=> Hydrogen selenide + L-Alanine + Acceptor (R03599, EC 4.4.1.16). Catalysed by cysteine desulfurase / selenocysteine lyase: PGN_0766.
Hydrogen selenide => Selenophosphoric acid. ATP + Hydrogen selenide + H2O <=> AMP + Selenophosphoric acid + Orthophosphate (R03595, EC 2.7.9.3). Catalysed by selenide, water dikinase: PGN_1693.
L-Selenomethionine => Methaneselenol. L-Selenomethionine + H2O <=> Methaneselenol + Ammonia + 2-Oxobutanoate (R04770, EC 4.4.1.11). Catalysed by methionine-gamma-lyase: PGN_1618.
L-Selenomethionine => Selenomethionyl-tRNA(Met). ATP + L-Selenomethionine + tRNA(Met) <=> AMP + Diphosphate + Selenomethionyl-tRNA(Met) (R04773, EC 6.1.1.10). Catalysed by methionyl-tRNA synthetase: PGN_0281.
Selenite => Hydrogen selenide. Hydrogen selenide + 3 NADP+ + 3 H2O <=> Selenite + 3 NADPH + 5 H+ (R03596, EC 1.8.1.9). Catalysed by thioredoxin reductase (NADPH): PGN_1232.
Methylselenic acid => Methaneselenol. 2 NADPH + 2 H+ + Methylselenic acid <=> 2 NADP+ + 2 H2O + Methaneselenol (R09372, EC 1.8.1.9). Catalysed by thioredoxin reductase (NADPH): PGN_1232.
